One subsystem of ArabidopsisCoreModel (emilpaulitz/PCM), a genome-scale metabolic model of Arabidopsis thaliana: 5 reactions and 14 genes.

- NAD+ + Isocitrate -> CO2 + NADH + 2-Oxoglutarate in the mitochondrion. iCit dehydrogenase (EC 1.1.1.41), encoded by (IDH1 or IDH2 or IDH-III) and (IDH-V or IDH-VI).
- H+ + Lipoamide + 2-Oxoglutarate -> CO2 + Succinyldihydrolipoamide in the mitochondrion. KG dehydrogenase (EC 1.2.4.2), encoded by AT5G65750 or AT3G55410.
- CoA + Succinyldihydrolipoamide -> Dihydrolipoamide + Succinyl-CoA in the mitochondrion. DHL succinyltransferase (EC 2.3.1.61), encoded by AT5G55070 or AT4G26910.
- Succinyl-CoA + ADP + Orthophosphate -> CoA + Succinate + ATP in the mitochondrion. SCA-CoA ligase (EC 6.2.1.5), encoded by (AT5G08300 or AT5G23250) and AT2G20420.
- H2O + Fumarate <-> Malate in the mitochondrion. Fum hydratase (EC 4.2.1.2), encoded by FUM1 or FUM2.

Subsystem: tricarboxylic acid cycle